Metabolic pathways - Thermaerobacter sp. FW80 (part 5 of 5)
KEGG pathway thef01100
Organism: Thermaerobacter sp. FW80 (Prokaryotes > Bacteria > Clostridia > Thermaerobacter)
Projected from a reference pathway through KEGG orthologs, so not all of it need apply to this organism.

[Further reactions]
  NAD+ <=> Nicotinamide. NAD+ + Protein N6-acetyl-L-lysine + H2O <=> Nicotinamide + Protein lysine + O-Acetyl-ADP-ribose + H+ (R10634, EC 2.3.1.286). Catalysed by NAD-dependent protein deacetylase/lipoamidase: E1B22_00345, E1B22_07005.
  dGDP <=> dGTP. dGTP + Pyruvate <=> dGDP + Phosphoenolpyruvate (R01858, EC 2.7.1.40). Catalysed by pyruvate kinase: pyk.
  dGDP <=> dGMP. ATP + dGMP <=> ADP + dGDP (R02090, EC 2.7.4.8). Catalysed by guanylate kinase: E1B22_08245.
  dCDP <=> dCMP. ATP + dCMP <=> ADP + dCDP (R01665, EC 2.7.4.25). Catalysed by CMP/dCMP kinase: E1B22_09235.
  4-Methyl-2-oxopentanoate <=> L-Leucine. L-Leucine + H2O + NAD+ <=> 4-Methyl-2-oxopentanoate + Ammonia + NADH + H+ (R01088, EC 1.4.1.9). Catalysed by leucine dehydrogenase: E1B22_09425.
  L-Alanine <=> Pyruvate. L-Alanine + NAD+ + H2O <=> Pyruvate + Ammonia + NADH + H+ (R00396, EC 1.4.1.1). Catalysed by alanine dehydrogenase: ald (E1B22_09400).
  L-Alanine <=> D-Alanine (R00401, EC 5.1.1.1). Catalysed by alanine racemase: E1B22_04910, E1B22_06250.
  2,3-Dihydroxytoluene <=> 2-Hydroxy-6-keto-2,4-heptadienoate. 2,3-Dihydroxytoluene + Oxygen <=> 2-Hydroxy-6-keto-2,4-heptadienoate (R04089, EC 1.13.11.2). Catalysed by catechol 2,3-dioxygenase: E1B22_05570.
  4-Guanidinobutanamide <=> 4-Guanidinobutanoate. 4-Guanidinobutanamide + H2O <=> 4-Guanidinobutanoate + Ammonia (R03180, EC 3.5.1.4). Catalysed by amidase: E1B22_00695.
  5-Guanidino-2-oxopentanoate <=> 4-Guanidinobutanal. 5-Guanidino-2-oxopentanoate <=> 4-Guanidinobutanal + CO2 (R03178, EC 4.1.1.75). Catalysed by 5-guanidino-2-oxopentanoate decarboxylase: E1B22_04660.
  D-Arginine <=> 5-Guanidino-2-oxopentanoate. D-Arginine + 2-Oxo acid <=> 5-Guanidino-2-oxopentanoate + D-Amino acid (R02924, EC 2.6.1.21). Catalysed by D-alanine transaminase: dat.
  Indole <=> L-Tryptophan. L-Tryptophan + H2O <=> Indole + Pyruvate + Ammonia (R00673, EC 4.1.99.1). Catalysed by tryptophanase: E1B22_00910.
  Indole <=> L-Tryptophan. L-Serine + Indole <=> L-Tryptophan + H2O (R00674, EC 4.2.1.20). Catalysed by tryptophan synthase alpha chain: E1B22_10890; tryptophan synthase beta chain: trpB; tryptophan synthase beta chain: E1B22_00925.
  O-Phospho-L-serine <=> L-Cysteine. O-Phospho-L-serine + Hydrogen sulfide <=> L-Cysteine + Orthophosphate (R07274, EC 2.5.1.47). Catalysed by cysteine synthase: cysK.
  Thiamine <=> 5-(2-Hydroxyethyl)-4-methylthiazole + 4-Amino-5-hydroxymethyl-2-methylpyrimidine. Thiamine + H2O <=> 4-Amino-5-hydroxymethyl-2-methylpyrimidine + 5-(2-Hydroxyethyl)-4-methylthiazole + H+ (R02133, EC 3.5.99.2). Catalysed by thiaminase (transcriptional activator TenA): tenA (E1B22_01400), E1B22_10285.
  4-Amino-5-aminomethyl-2-methylpyrimidine <=> 4-Amino-5-hydroxymethyl-2-methylpyrimidine. 4-Amino-5-aminomethyl-2-methylpyrimidine + H2O <=> 4-Amino-5-hydroxymethyl-2-methylpyrimidine + Ammonia (R09993, EC 3.5.99.2). Catalysed by thiaminase (transcriptional activator TenA): tenA, E1B22_10285.
  Thymine <=> Thymidine. Thymidine + Orthophosphate <=> Thymine + 2-Deoxy-D-ribose 1-phosphate (R01570, EC 2.4.2.2). Catalysed by pyrimidine-nucleoside phosphorylase: E1B22_09780.
  Thymidine <=> dTMP. ATP + Thymidine <=> ADP + dTMP (R01567, EC 2.7.1.21). Catalysed by thymidine kinase: E1B22_09790.
  dTTP <=> dTMP. dTTP + H2O <=> dTMP + Diphosphate (R11323, EC 3.6.1.9, 3.6.1.-). Catalysed by nucleoside triphosphate diphosphatase: mazG; nucleoside triphosphate pyrophosphatase: maf.
  Thymidine <=> dTMP. dTMP + H2O <=> Thymidine + Orthophosphate (R01569, EC 3.1.3.5). Catalysed by 5'/3'-nucleotidase: surE.
  3-Hydroxypimeloyl-CoA <=> 3-Oxopimeloyl-CoA. 3-Hydroxypimeloyl-CoA + NAD+ <=> 3-Oxopimeloyl-CoA + NADH + H+ (R05305, EC 1.1.1.35). Catalysed by 3-hydroxyacyl-CoA dehydrogenase: E1B22_08160.
  3-Oxopimeloyl-CoA <=> Glutaryl-CoA. 3-Oxopimeloyl-CoA + CoA <=> Glutaryl-CoA + Acetyl-CoA (R05586, EC 2.3.1.16). Catalysed by acetyl-CoA acyltransferase: E1B22_05620, E1B22_08165.
  Biotin <=> Biotinyl-5'-AMP. ATP + Biotin <=> Diphosphate + Biotinyl-5'-AMP (R01074, EC 6.3.4.15). Catalysed by BirA family transcriptional regulator, biotin operon repressor / biotin---[acetyl-CoA-carboxylase] ligase: E1B22_10120.
  Biotinyl-5'-AMP <=> Holo-[carboxylase]. Biotinyl-5'-AMP + Apo-[carboxylase] <=> AMP + Holo-[carboxylase] (R05145, EC 6.3.4.15). Catalysed by BirA family transcriptional regulator, biotin operon repressor / biotin---[acetyl-CoA-carboxylase] ligase: E1B22_10120.
  ADP-glucose <=> alpha-Maltose 1-phosphate. ADP-glucose + D-Glucose 1-phosphate <=> ADP + alpha-Maltose 1-phosphate (R11530, EC 2.4.1.342). Catalysed by alpha-maltose-1-phosphate synthase: E1B22_05725.
  Starch <=> Dextrin. Starch <=> Dextrin + Maltose (R02112, EC 3.2.1.1). Catalysed by maltose alpha-D-glucosyltransferase / alpha-amylase: treS (E1B22_01515).
  Maltodextrin <=> Maltose. Maltodextrin + H2O <=> Maltose (R11262, EC 3.2.1.1). Catalysed by maltose alpha-D-glucosyltransferase / alpha-amylase: treS.
  Maltose <=> alpha,alpha-Trehalose (R01557, EC 5.4.99.16). Catalysed by maltose alpha-D-glucosyltransferase / alpha-amylase: treS.
  S-Adenosyl-L-homocysteine <=> S-Inosyl-L-homocysteine. S-Adenosyl-L-homocysteine + H2O <=> S-Inosyl-L-homocysteine + Ammonia (R00193, EC 3.5.4.28). Catalysed by 5-methylthioadenosine/S-adenosylhomocysteine deaminase: E1B22_09140.
  4a-Hydroxytetrahydrobiopterin <=> Dihydrobiopterin. 4a-Hydroxytetrahydrobiopterin <=> Dihydrobiopterin + H2O (R04734, EC 4.2.1.96). Catalysed by 4a-hydroxytetrahydrobiopterin dehydratase: E1B22_10850.
  Naringenin <=> Naringenin 7-O-beta-D-glucoside. Naringenin 7-O-beta-D-glucoside + H2O <=> Naringenin + beta-D-Glucose (R13081, EC 3.2.1.21). Catalysed by beta-glucosidase: E1B22_08135.
  (S)-3-Sulfolactate <=> 3-Sulfopyruvate. (S)-3-Sulfolactate + NAD+ <=> 3-Sulfopyruvate + NADH + H+ (R05693, EC 1.1.1.310). Catalysed by (S)-sulfolactate dehydrogenase: E1B22_08885.
  (S)-4-Hydroxymandelonitrile <=> Dhurrin. Dhurrin + H2O <=> (S)-4-Hydroxymandelonitrile + beta-D-Glucose (R10035, EC 3.2.1.21). Catalysed by beta-glucosidase: E1B22_08135.
  Methylamine <=> N-Methyl-L-glutamate. Methylamine + L-Glutamate <=> Ammonia + N-Methyl-L-glutamate (R01586, EC 2.1.1.21). Catalysed by methylamine---glutamate N-methyltransferase subunit C: E1B22_00150, E1B22_07440.
  Molybdoenzyme molybdenum cofactor <=> Guanylyl molybdenum cofactor. Molybdoenzyme molybdenum cofactor + GTP <=> Guanylyl molybdenum cofactor + Diphosphate (R11581, EC 2.7.7.77). Catalysed by molybdenum cofactor guanylyltransferase: E1B22_10955.
  5-Oxoproline <=> L-Glutamate. ATP + 5-Oxoproline + 2 H2O <=> ADP + Orthophosphate + L-Glutamate (R00251, EC 3.5.2.9). Catalysed by 5-oxoprolinase (ATP-hydrolysing) subunit A: E1B22_00800.
  Propanoate <=> Propanoyl-CoA. ATP + Propanoate + CoA <=> ADP + Orthophosphate + Propanoyl-CoA (R00920, EC 6.2.1.13). Catalysed by acetate---CoA ligase (ADP-forming): E1B22_08180.
  Propanoate <=> Propanoyl-CoA. ATP + Propanoate + CoA <=> AMP + Diphosphate + Propanoyl-CoA (R00925, EC 6.2.1.1). Catalysed by acetyl-CoA synthetase: E1B22_00265, acs.
  D-Tagatose 6-phosphate <=> D-Tagatose 1,6-bisphosphate. D-Tagatose 6-phosphate + ATP <=> D-Tagatose 1,6-bisphosphate + ADP (R03236, EC 2.7.1.11). Catalysed by 6-phosphofructokinase 1: pfkA.
  D-Tagatose 6-phosphate <=> D-Tagatose 1,6-bisphosphate. CTP + D-Tagatose 6-phosphate <=> CDP + D-Tagatose 1,6-bisphosphate (R03237, EC 2.7.1.11). Catalysed by 6-phosphofructokinase 1: pfkA.
  D-Tagatose 6-phosphate <=> D-Tagatose 1,6-bisphosphate. UTP + D-Tagatose 6-phosphate <=> UDP + D-Tagatose 1,6-bisphosphate (R03238, EC 2.7.1.11). Catalysed by 6-phosphofructokinase 1: pfkA.
  D-Tagatose 6-phosphate <=> D-Tagatose 1,6-bisphosphate. ITP + D-Tagatose 6-phosphate <=> IDP + D-Tagatose 1,6-bisphosphate (R03239, EC 2.7.1.11). Catalysed by 6-phosphofructokinase 1: pfkA.
  myo-Inositol 4-phosphate <=> myo-Inositol. myo-Inositol 4-phosphate + H2O <=> myo-Inositol + Orthophosphate (R01186, EC 3.1.3.25). Catalysed by myo-inositol-1(or 4)-monophosphatase: E1B22_07480.
  1D-myo-Inositol 3-phosphate <=> CDP-1L-myo-inositol. CTP + 1D-myo-Inositol 3-phosphate <=> Diphosphate + CDP-1L-myo-inositol (R09669, EC 2.7.7.74). Catalysed by 1L-myo-inositol 1-phosphate cytidylyltransferase / CDP-L-myo-inositol myo-inositolphosphotransferase: E1B22_04180.
  CDP-1L-myo-inositol <=> Bis(1L-myo-inositol)-3,1'-phosphate 1-phosphate. CDP-1L-myo-inositol + 1D-myo-Inositol 3-phosphate <=> CMP + Bis(1L-myo-inositol)-3,1'-phosphate 1-phosphate (R09670, EC 2.7.8.34). Catalysed by 1L-myo-inositol 1-phosphate cytidylyltransferase / CDP-L-myo-inositol myo-inositolphosphotransferase: E1B22_04180.
  Glycerone <=> Glycerone phosphate. Phosphoenolpyruvate + Glycerone <=> Pyruvate + Glycerone phosphate (R01012, EC 2.7.1.121). Catalysed by phosphoenolpyruvate---glycerone phosphotransferase subunit DhaK: dhaK (E1B22_11715); phosphoenolpyruvate---glycerone phosphotransferase subunit DhaL: dhaL (E1B22_11710); phosphoenolpyruvate---glycerone phosphotransferase subunit DhaM: dhaM (E1B22_11705).
  4-Aminobutyraldehyde <=> 4-Aminobutanoate. 4-Aminobutyraldehyde + NADP+ + H2O <=> 4-Aminobutanoate + NADPH + H+ (R01986, EC 1.2.1.3). Catalysed by aldehyde dehydrogenase (NAD+): E1B22_11150.
  4-Aminobutyraldehyde <=> 4-Aminobutanoate. 4-Aminobutyraldehyde + NAD+ + H2O <=> 4-Aminobutanoate + NADH + H+ (R02549, EC 1.2.1.3). Catalysed by aldehyde dehydrogenase (NAD+): E1B22_11150.
  3,4-Dihydroxymandelaldehyde <=> 3,4-Dihydroxyphenylethyleneglycol. 3,4-Dihydroxyphenylethyleneglycol + NAD+ <=> 3,4-Dihydroxymandelaldehyde + NADH + H+ (R04880, EC 1.1.1.1). Catalysed by alcohol dehydrogenase, propanol-preferring: E1B22_02325.
  L-Glutamate 5-semialdehyde <=> L-Glutamate. L-Glutamate 5-semialdehyde + NAD+ + H2O <=> L-Glutamate + NADH + H+ (R00245, EC 1.2.1.88). Catalysed by 1-pyrroline-5-carboxylate dehydrogenase: pruA.
  Galactitol <=> Galactitol 1-phosphate. Galactitol + Protein N(pi)-phospho-L-histidine <=> Galactitol 1-phosphate + Protein histidine (R05570, EC 2.7.1.200). Catalysed by galactitol PTS system EIIA component: E1B22_00495; galactitol PTS system EIIB component: E1B22_00555; galactitol PTS system EIIC component: E1B22_00550.
  Lactose <=> alpha-D-Glucose + D-Galactose. Lactose + H2O <=> alpha-D-Glucose + D-Galactose (R01678, EC 3.2.1.23). Catalysed by beta-galactosidase: E1B22_05920.
  sn-Glycerol 3-phosphate <=> Glycerone phosphate. sn-Glycerol 3-phosphate + FAD <=> Glycerone phosphate + FADH2 (R00848, EC 1.1.5.3). Catalysed by glycerol-3-phosphate dehydrogenase: E1B22_11695.
  sn-Glycerol 3-phosphate <=> 1-Acyl-sn-glycerol 3-phosphate. Acyl phosphate + sn-Glycerol 3-phosphate <=> 1-Acyl-sn-glycerol 3-phosphate + Orthophosphate (R12241, EC 2.3.1.275). Catalysed by acyl phosphate:glycerol-3-phosphate acyltransferase: E1B22_07495, plsY (E1B22_09205).
  Acylglycerone phosphate <=> O-Alkylglycerone phosphate. Acylglycerone phosphate + Long-chain alcohol <=> O-Alkylglycerone phosphate + Long-chain acid anion (R04311, EC 2.5.1.26). Catalysed by alkyldihydroxyacetonephosphate synthase: E1B22_11575.
  1,2-Diacyl-sn-glycerol <=> 1,2-Diacyl-3-alpha-D-glucosyl-sn-glycerol. UDP-glucose + 1,2-Diacyl-sn-glycerol <=> UDP + 1,2-Diacyl-3-alpha-D-glucosyl-sn-glycerol (R10850, EC 2.4.1.337). Catalysed by 1,2-diacylglycerol 3-alpha-glucosyltransferase: E1B22_09635.
  N-Acetyl-D-glucosamine 6-phosphate <=> D-Glucosamine 6-phosphate. N-Acetyl-D-glucosamine 6-phosphate + H2O <=> D-Glucosamine 6-phosphate + Acetate (R02059, EC 3.5.1.25). Catalysed by N-acetylglucosamine-6-phosphate deacetylase: nagA (E1B22_06595).
  N-Acetyl-D-glucosamine 6-phosphate <=> N-Acetylmuramic acid 6-phosphate. (R)-Lactate + N-Acetyl-D-glucosamine 6-phosphate <=> N-Acetylmuramic acid 6-phosphate + H2O (R08555, EC 4.2.1.126). Catalysed by N-acetylmuramic acid 6-phosphate etherase: murQ (E1B22_06585).
  D-Glucose 6-phosphate <=> D-Glucose. ATP + D-Glucose <=> ADP + D-Glucose 6-phosphate (R00299, EC 2.7.1.2). Catalysed by glucokinase: E1B22_06180.
  D-Glucose 6-phosphate <=> D-Fructose 6-phosphate (R00771, EC 5.3.1.9). Catalysed by glucose/mannose-6-phosphate isomerase: E1B22_05860.
  D-Glucose 6-phosphate <=> 1D-myo-Inositol 3-phosphate (R07324, EC 5.5.1.4). Catalysed by myo-inositol-1-phosphate synthase: E1B22_04175.
  D-Ornithine <=> 5-Amino-2-oxopentanoic acid. D-Ornithine + 2-Oxo acid <=> 5-Amino-2-oxopentanoic acid + D-Amino acid (R02459, EC 2.6.1.21). Catalysed by D-alanine transaminase: dat.
  Lactosylceramide <=> Glucosylceramide. Lactosylceramide + H2O <=> Glucosylceramide + D-Galactose (R03355, EC 3.2.1.23). Catalysed by beta-galactosidase: E1B22_05920.
  Glutathione <=> Cys-Gly. Glutathione + H2O <=> Cys-Gly + L-Glutamate (R00494, EC 3.4.19.13). Catalysed by gamma-glutamyltranspeptidase / glutathione hydrolase: E1B22_11005.
  Cys-Gly <=> Glycine + L-Cysteine. Cys-Gly + H2O <=> L-Cysteine + Glycine (R00899, EC 3.4.11.1). Catalysed by leucyl aminopeptidase: E1B22_09010.
  Glutathione <=> (5-L-Glutamyl)-L-amino acid. Glutathione + L-Amino acid <=> Cys-Gly + (5-L-Glutamyl)-L-amino acid (R01262, EC 2.3.2.2). Catalysed by gamma-glutamyltranspeptidase / glutathione hydrolase: E1B22_11005.
  R-S-Glutathione <=> R-S-Cysteinylglycine. R-S-Glutathione + H2O <=> R-S-Cysteinylglycine + L-Glutamate (R03916, EC 2.3.2.2). Catalysed by gamma-glutamyltranspeptidase / glutathione hydrolase: E1B22_11005.
  R-S-Cysteinylglycine <=> S-Substituted L-cysteine. R-S-Cysteinylglycine + H2O <=> S-Substituted L-cysteine + Glycine (R04951, EC 3.4.11.1). Catalysed by leucyl aminopeptidase: E1B22_09010.
  Peptide <=> L-Proline. Peptide + H2O <=> L-Proline + Peptide (R00135, EC 3.4.11.5). Catalysed by proline iminopeptidase: E1B22_05315.
  4-Hydroxy-2-oxoglutarate <=> Glyoxylate. 4-Hydroxy-2-oxoglutarate <=> Pyruvate + Glyoxylate (R00470, EC 4.1.3.16). Catalysed by 4-hydroxy-2-oxoglutarate aldolase: E1B22_09485.
  L-Asparagine <=> L-Aspartate. L-Asparagine + H2O <=> L-Aspartate + Ammonia (R00485, EC 3.5.1.1). Catalysed by L-asparaginase: E1B22_00470, E1B22_00930.
  Formamide <=> Ammonia. Formamide + H2O <=> Formate + Ammonia (R00524, EC 3.5.1.49). Catalysed by formamidase: E1B22_06475, E1B22_07020.
  L-Asparagine <=> L-Aspartate. ATP + L-Aspartate + L-Glutamine + H2O <=> AMP + Diphosphate + L-Asparagine + L-Glutamate (R00578, EC 6.3.5.4). Catalysed by asparagine synthase (glutamine-hydrolysing): E1B22_06530, asnB (E1B22_06820).
  ITP <=> IDP. ITP + H2O <=> IDP + Orthophosphate (R00719, EC 3.6.1.73). Catalysed by inosine/xanthosine triphosphatase: yjjX (E1B22_10450).
  ITP <=> IMP. ITP + H2O <=> IMP + Diphosphate (R00720, EC 3.6.1.66). Catalysed by XTP/dITP diphosphohydrolase: E1B22_02905; nucleoside triphosphate diphosphatase: mazG.
  ITP <=> IDP. ATP + IDP <=> ADP + ITP (R00722, EC 2.7.4.6). Catalysed by nucleoside-diphosphate kinase: E1B22_09155.
  Ethanol <=> Acetaldehyde. Ethanol + NAD+ <=> Acetaldehyde + NADH + H+ (R00754, EC 1.1.1.1). Catalysed by alcohol dehydrogenase, propanol-preferring: E1B22_02325.
  D-Sorbitol <=> D-Fructose. D-Sorbitol + NAD+ <=> D-Fructose + NADH + H+ (R00875, EC 1.1.1.14). Catalysed by L-iditol 2-dehydrogenase: E1B22_05650.
  Dolichyl phosphate D-mannose <=> GDP-mannose + Dolichyl phosphate. GDP-mannose + Dolichyl phosphate <=> GDP + Dolichyl phosphate D-mannose (R01009, EC 2.4.1.83). Catalysed by dolichol-phosphate mannosyltransferase: E1B22_00295, E1B22_06930.
  D-Ribose <=> D-Ribose 5-phosphate. ATP + D-Ribose <=> ADP + D-Ribose 5-phosphate (R01051, EC 2.7.1.15). Catalysed by ribokinase: rbsK (E1B22_05380), E1B22_11205, E1B22_11210.
  ADP-ribose <=> D-Ribose 5-phosphate. ADP-ribose + H2O <=> AMP + D-Ribose 5-phosphate (R01054, EC 3.6.1.13, 3.6.1.-). Catalysed by ADP-ribose diphosphatase: E1B22_09410.
  O-Acetyl-L-homoserine <=> L-Homocysteine. O-Acetyl-L-homoserine + Hydrogen sulfide <=> L-Homocysteine + Acetate (R01287, EC 2.5.1.49). Catalysed by O-acetylhomoserine (thiol)-lyase: E1B22_10555.
  Acyl-[acyl-carrier protein] <=> trans-2,3-Dehydroacyl-[acyl-carrier protein]. Acyl-[acyl-carrier protein] + NADP+ <=> trans-2,3-Dehydroacyl-[acyl-carrier protein] + NADPH + H+ (R01404, EC 1.3.1.10). Catalysed by enoyl-[acyl-carrier protein] reductase I: E1B22_10200.
  Cob(I)alamin <=> Cobamide coenzyme. ATP + Cob(I)alamin <=> Triphosphate + Cobamide coenzyme (R01492, EC 2.5.1.17). Catalysed by cob(I)alamin adenosyltransferase: E1B22_04145.
  Deoxycytidine <=> dCMP. dCMP + H2O <=> Deoxycytidine + Orthophosphate (R01664, EC 3.1.3.5). Catalysed by 5'/3'-nucleotidase: surE.
  (R)-S-Lactoylglutathione <=> (R)-Lactate. (R)-S-Lactoylglutathione + H2O <=> Glutathione + (R)-Lactate (R01736, EC 3.1.2.6). Catalysed by hydroxyacylglutathione hydrolase: E1B22_11825.
  O-Acetyl-L-homoserine <=> L-Homoserine. Acetyl-CoA + L-Homoserine <=> CoA + O-Acetyl-L-homoserine (R01776, EC 2.3.1.31). Catalysed by homoserine O-acetyltransferase/O-succinyltransferase: E1B22_10075.
  O-Acetyl-L-homoserine <=> L-Homocysteine. O-Acetyl-L-homoserine + Thiosulfate + Thioredoxin + H+ <=> L-Homocysteine + Sulfite + Thioredoxin disulfide + Acetate (R02026). Catalysed by O-acetylhomoserine (thiol)-lyase: E1B22_10555.
  Imidazole-4-acetaldehyde <=> Imidazole-4-acetate. Imidazole-4-acetaldehyde + NAD+ + H2O <=> Imidazole-4-acetate + NADH + H+ (R04065, EC 1.2.1.3). Catalysed by aldehyde dehydrogenase (NAD+): E1B22_11150.
  Nicotinamide-beta-riboside <=> Nicotinamide D-ribonucleotide. Nicotinamide D-ribonucleotide + H2O <=> Nicotinamide-beta-riboside + Orthophosphate (R02323, EC 3.1.3.5). Catalysed by 5'/3'-nucleotidase: surE.
  Nicotinamide D-ribonucleotide <=> NAD+. NAD+ + H2O <=> AMP + Nicotinamide D-ribonucleotide (R00103, EC 3.6.1.9). Catalysed by nucleoside triphosphate diphosphatase: mazG.
  Nicotinamide D-ribonucleotide <=> NAD+. ATP + Nicotinamide D-ribonucleotide <=> Diphosphate + NAD+ (R00137, EC 2.7.7.18). Catalysed by nicotinate-nucleotide adenylyltransferase: E1B22_02705.
  Deoxyuridine <=> dUMP. ATP + Deoxyuridine <=> ADP + dUMP (R02099, EC 2.7.1.21). Catalysed by thymidine kinase: E1B22_09790.
  Deoxyuridine <=> dUMP. dUMP + H2O <=> Deoxyuridine + Orthophosphate (R02102, EC 3.1.3.5). Catalysed by 5'/3'-nucleotidase: surE.
  Deoxyuridine <=> Uracil. Deoxyuridine + Orthophosphate <=> Uracil + 2-Deoxy-D-ribose 1-phosphate (R02484, EC 2.4.2.2). Catalysed by pyrimidine-nucleoside phosphorylase: E1B22_09780.
  beta-D-Fructose 6-phosphate <=> alpha-D-Glucose 6-phosphate. alpha-D-Glucose 6-phosphate <=> beta-D-Fructose 6-phosphate (R02740, EC 5.3.1.9). Catalysed by glucose/mannose-6-phosphate isomerase: E1B22_05860.
  2-Deoxy-D-ribose 5-phosphate <=> D-Glyceraldehyde 3-phosphate. 2-Deoxy-D-ribose 5-phosphate <=> D-Glyceraldehyde 3-phosphate + Acetaldehyde (R01066, EC 4.1.2.4). Catalysed by deoxyribose-phosphate aldolase: deoC (E1B22_09785).
  2-Deoxy-D-ribose 5-phosphate <=> Deoxyribose. 2-Deoxy-D-ribose 5-phosphate + ADP <=> Deoxyribose + ATP (R02750, EC 2.7.1.15). Catalysed by ribokinase: rbsK, E1B22_11205, E1B22_11210.
  3-Oxoacyl-[acyl-carrier protein] <=> (3R)-3-Hydroxyacyl-[acyl-carrier protein]. (3R)-3-Hydroxyacyl-[acyl-carrier protein] + NADP+ <=> 3-Oxoacyl-[acyl-carrier protein] + NADPH + H+ (R02767, EC 1.1.1.100). Catalysed by 3-oxoacyl-[acyl-carrier protein] reductase: E1B22_00570, E1B22_00975, E1B22_07305, fabG.
  (3R)-3-Hydroxyacyl-[acyl-carrier protein] <=> trans-2,3-Dehydroacyl-[acyl-carrier protein]. (3R)-3-Hydroxyacyl-[acyl-carrier protein] <=> trans-2,3-Dehydroacyl-[acyl-carrier protein] + H2O (R10208, EC 4.2.1.59). Catalysed by 3-hydroxyacyl-[acyl-carrier-protein] dehydratase: fabZ.
  UDP-N-acetylmuramoyl-L-alanine <=> UDP-N-acetylmuramoyl-L-alanyl-D-glutamate. ATP + UDP-N-acetylmuramoyl-L-alanine + D-Glutamate <=> ADP + Orthophosphate + UDP-N-acetylmuramoyl-L-alanyl-D-glutamate (R02783, EC 6.3.2.9). Catalysed by UDP-N-acetylmuramoylalanine--D-glutamate ligase: murD (E1B22_05360).
  UDPMurNAc(oyl-L-Ala-D-gamma-Glu-L-Lys-D-Ala-D-Ala) <=> MurAc(oyl-L-Ala-D-gamma-Glu-L-Lys-D-Ala-D-Ala)-diphospho-undecaprenol. UDPMurNAc(oyl-L-Ala-D-gamma-Glu-L-Lys-D-Ala-D-Ala) + di-trans,poly-cis-Undecaprenyl phosphate <=> UMP + MurAc(oyl-L-Ala-D-gamma-Glu-L-Lys-D-Ala-D-Ala)-diphospho-undecaprenol (R05629, EC 2.7.8.13). Catalysed by phospho-N-acetylmuramoyl-pentapeptide-transferase: E1B22_07990.
  Undecaprenyl-diphospho-N-acetylmuramoyl-(N-acetylglucosamine)-L-alanyl-gamma-D-glutamyl-L-lysyl-D-alanyl-D-alanine <=> Undecaprenyl-diphospho-N-acetylmuramoyl-(N-acetylglucosamine)-L-alanyl-D-isoglutaminyl-L-lysyl-D-alanyl-D-alanine. ATP + Undecaprenyl-diphospho-N-acetylmuramoyl-(N-acetylglucosamine)-L-alanyl-gamma-D-glutamyl-L-lysyl-D-alanyl-D-alanine + Ammonia <=> ADP + Orthophosphate + Undecaprenyl-diphospho-N-acetylmuramoyl-(N-acetylglucosamine)-L-alanyl-D-isoglutaminyl-L-lysyl-D-alanyl-D-alanine (R05030, EC 6.3.5.13). Catalysed by lipid II isoglutaminyl synthase (glutamine-hydrolysing): E1B22_12325.
  XTP <=> Xanthosine 5'-phosphate. XTP + H2O <=> Xanthosine 5'-phosphate + Diphosphate (R02720, EC 3.6.1.66). Catalysed by XTP/dITP diphosphohydrolase: E1B22_02905.
  UDP-N-acetylmuramoyl-L-alanine <=> UDP-N-acetylmuramate. ATP + UDP-N-acetylmuramate + L-Alanine <=> ADP + Orthophosphate + UDP-N-acetylmuramoyl-L-alanine (R03193, EC 6.3.2.8). Catalysed by UDP-N-acetylmuramate--alanine ligase: E1B22_04960.
  4-Trimethylammoniobutanal <=> 4-Trimethylammoniobutanoate. 4-Trimethylammoniobutanal + NAD+ + H2O <=> 4-Trimethylammoniobutanoate + NADH + H+ (R03283, EC 1.2.1.3). Catalysed by aldehyde dehydrogenase (NAD+): E1B22_11150.
  2',3'-Cyclic AMP <=> 3'-AMP. 2',3'-Cyclic AMP + H2O <=> 3'-AMP (R03537, EC 3.1.4.16). Catalysed by 2',3'-cyclic-nucleotide 2'-phosphodiesterase: E1B22_09000.
  3'-AMP <=> Adenosine. 3'-AMP + H2O <=> Adenosine + Orthophosphate (R01562, EC 3.1.3.6). Catalysed by 5'/3'-nucleotidase: surE.
  2',3'-Cyclic UMP <=> 3'-UMP. 2',3'-Cyclic UMP + H2O <=> 3'-UMP (R03538, EC 3.1.4.16). Catalysed by 2',3'-cyclic-nucleotide 2'-phosphodiesterase: E1B22_09000.
  3'-UMP <=> Uridine. 3'-UMP + H2O <=> Uridine + Orthophosphate (R01877, EC 3.1.3.6). Catalysed by 5'/3'-nucleotidase: surE.
  Carbamate <=> Carbamoyl phosphate. ATP + Carbamate <=> ADP + Carbamoyl phosphate (R01395, EC 6.3.5.5). Catalysed by carbamoyl-phosphate synthase large subunit: carB; carbamoyl-phosphate synthase small subunit: carA.
  D-Allose 6-phosphate <=> D-Allulose 6-phosphate (R09030, EC 5.3.1.6). Catalysed by ribose 5-phosphate isomerase B: rpiB.
  L-Selenocysteine <=> L-Alanine + Hydrogen selenide. L-Selenocysteine + Reduced acceptor <=> Hydrogen selenide + L-Alanine + Acceptor (R03599, EC 4.4.1.16). Catalysed by cysteine desulfurase / selenocysteine lyase: E1B22_00585, E1B22_04095.
  Hydrogen selenide <=> Selenophosphoric acid. ATP + Hydrogen selenide + H2O <=> AMP + Selenophosphoric acid + Orthophosphate (R03595, EC 2.7.9.3). Catalysed by selenide, water dikinase: selD (E1B22_07565).
  Selenophosphoric acid <=> L-Selenocysteinyl-tRNA(Sec). L-Seryl-tRNA(Sec) + Selenophosphoric acid <=> L-Selenocysteinyl-tRNA(Sec) + Orthophosphate (R08219, EC 2.9.1.1). Catalysed by L-seryl-tRNA(Ser) seleniumtransferase: E1B22_09390.
  Glutaminyl-tRNA <=> L-Glutamyl-tRNA(Gln). Glutaminyl-tRNA + L-Glutamate + Orthophosphate + ADP <=> L-Glutamyl-tRNA(Gln) + L-Glutamine + ATP + H2O (R03905, EC 6.3.5.7). Catalysed by aspartyl-tRNA(Asn)/glutamyl-tRNA(Gln) amidotransferase subunit A: gatA (E1B22_05095), E1B22_06095; aspartyl-tRNA(Asn)/glutamyl-tRNA(Gln) amidotransferase subunit B: gatB (E1B22_05100); aspartyl-tRNA(Asn)/glutamyl-tRNA(Gln) amidotransferase subunit C: gatC (E1B22_05090).
  L-Glutamyl-tRNA(Gln) <=> L-Glutamate. ATP + L-Glutamate + tRNA(Gln) <=> AMP + Diphosphate + L-Glutamyl-tRNA(Gln) (R03651, EC 6.1.1.24). Catalysed by nondiscriminating glutamyl-tRNA synthetase: E1B22_03865.
  2',3'-Cyclic CMP <=> 3'-CMP. 2',3'-Cyclic CMP + H2O <=> 3'-CMP (R03929, EC 3.1.4.16). Catalysed by 2',3'-cyclic-nucleotide 2'-phosphodiesterase: E1B22_09000.
  3'-CMP <=> Cytidine. 3'-CMP + H2O <=> Cytidine + Orthophosphate (R02370, EC 3.1.3.6). Catalysed by 5'/3'-nucleotidase: surE.
  3-Hydroxyisovaleryl-CoA <=> 3-Methylcrotonyl-CoA. 3-Hydroxyisovaleryl-CoA <=> 3-Methylcrotonyl-CoA + H2O (R04137, EC 4.2.1.17). Catalysed by enoyl-CoA hydratase: E1B22_10635.
  (2S,3S)-3-Hydroxy-2-methylbutanoyl-CoA <=> 2-Methylbut-2-enoyl-CoA. (2S,3S)-3-Hydroxy-2-methylbutanoyl-CoA <=> 2-Methylbut-2-enoyl-CoA + H2O (R04204, EC 4.2.1.17). Catalysed by enoyl-CoA hydratase: E1B22_10635.
  2-Methylbut-2-enoyl-CoA <=> (S)-2-Methylbutanoyl-CoA. (S)-2-Methylbutanoyl-CoA + Acceptor <=> 2-Methylbut-2-enoyl-CoA + Reduced acceptor (R03172, EC 1.3.8.7). Catalysed by acyl-CoA dehydrogenase: E1B22_00630.
  Phenylpropanoate <=> cis-3-(Carboxy-ethyl)-3,5-cyclo-hexadiene-1,2-diol. Phenylpropanoate + Oxygen + NADH + H+ <=> cis-3-(Carboxy-ethyl)-3,5-cyclo-hexadiene-1,2-diol + NAD+ (R06782, EC 1.14.12.19). Catalysed by 3-phenylpropionate/trans-cinnamate dioxygenase ferredoxin component: E1B22_01725.
  5-Hydroxyindoleacetaldehyde <=> 5-Hydroxyindoleacetate. 5-Hydroxyindoleacetaldehyde + NAD+ + H2O <=> 5-Hydroxyindoleacetate + H+ + NADH (R04903, EC 1.2.1.3). Catalysed by aldehyde dehydrogenase (NAD+): E1B22_11150.
  Selenohomocysteine <=> L-Selenomethionine. Selenohomocysteine + 5-Methyltetrahydropteroyltri-L-glutamate <=> L-Selenomethionine + Tetrahydropteroyltri-L-glutamate (R09365, EC 2.1.1.13, 2.1.1.14). Catalysed by 5-methyltetrahydropteroyltriglutamate--homocysteine methyltransferase: metE; methionine synthase / methylenetetrahydrofolate reductase (NADH): E1B22_11625.
  L-Selenomethionine <=> Selenomethionyl-tRNA(Met). ATP + L-Selenomethionine + tRNA(Met) <=> AMP + Diphosphate + Selenomethionyl-tRNA(Met) (R04773, EC 6.1.1.10). Catalysed by methionyl-tRNA synthetase: metG (E1B22_03940).
  2',3'-Cyclic GMP <=> Guanosine 3'-phosphate. 2',3'-Cyclic GMP + H2O <=> Guanosine 3'-phosphate (R05135, EC 3.1.4.16). Catalysed by 2',3'-cyclic-nucleotide 2'-phosphodiesterase: E1B22_09000.
  Guanosine 3'-phosphate <=> Guanosine. Guanosine 3'-phosphate + H2O <=> Guanosine + Orthophosphate (R02148, EC 3.1.3.6). Catalysed by 5'/3'-nucleotidase: surE.
  trans-3-Chloroacrylic acid <=> trans-3-Chloroallyl aldehyde. trans-3-Chloroallyl aldehyde + H2O <=> trans-3-Chloroacrylic acid + 2 H+ (R05237, EC 1.2.1.3). Catalysed by aldehyde dehydrogenase (NAD+): E1B22_11150.
  trans-3-Chloroallyl aldehyde <=> trans-3-Chloro-2-propene-1-ol. trans-3-Chloro-2-propene-1-ol + NAD+ <=> trans-3-Chloroallyl aldehyde + NADH + H+ (R05233, EC 1.1.1.1). Catalysed by alcohol dehydrogenase, propanol-preferring: E1B22_02325.
  cis-3-Chloroacrylic acid <=> cis-3-Chloroallyl aldehyde. cis-3-Chloroallyl aldehyde + H2O <=> cis-3-Chloroacrylic acid + 2 H+ (R05238, EC 1.2.1.3). Catalysed by aldehyde dehydrogenase (NAD+): E1B22_11150.
  cis-3-Chloroallyl aldehyde <=> cis-3-Chloro-2-propene-1-ol. cis-3-Chloro-2-propene-1-ol + NAD+ <=> cis-3-Chloroallyl aldehyde + NADH + H+ (R05234, EC 1.1.1.1). Catalysed by alcohol dehydrogenase, propanol-preferring: E1B22_02325.
  Chloroacetic acid <=> Chloroacetaldehyde. Chloroacetaldehyde + NAD+ + H2O <=> Chloroacetic acid + NADH + H+ (R05286, EC 1.2.1.3). Catalysed by aldehyde dehydrogenase (NAD+): E1B22_11150.
  4-Chlorocatechol <=> 5-Chloro-2-hydroxymuconic semialdehyde. 4-Chlorocatechol + Oxygen <=> 5-Chloro-2-hydroxymuconic semialdehyde (R05406, EC 1.13.11.2). Catalysed by catechol 2,3-dioxygenase: E1B22_05570.
  D-Sorbitol <=> Sorbitol 6-phosphate. Protein N(pi)-phospho-L-histidine + D-Sorbitol <=> Protein histidine + Sorbitol 6-phosphate (R05820, EC 2.7.1.198). Catalysed by glucitol/sorbitol PTS system EIIA component: E1B22_00540; glucitol/sorbitol PTS system EIIB component: E1B22_00535; glucitol/sorbitol PTS system EIIC component: E1B22_00530.
  L-Allothreonine <=> Glycine. L-Allothreonine <=> Glycine + Acetaldehyde (R06171, EC 4.1.2.48). Catalysed by threonine aldolase: E1B22_09800.
  Linamarin <=> Acetone cyanohydrin. Linamarin + H2O <=> Acetone cyanohydrin + beta-D-Glucose (R10040, EC 3.2.1.21). Catalysed by beta-glucosidase: E1B22_08135.
  Acyl-[acyl-carrier protein] <=> Acyl phosphate. Acyl-[acyl-carrier protein] + Orthophosphate <=> Acyl phosphate + Acyl-carrier protein (R12240, EC 2.3.1.274). Catalysed by phosphate acyltransferase: plsX (E1B22_08390).
  Daidzin <=> Daidzein. Daidzin + H2O <=> Daidzein + beta-D-Glucose (R13051, EC 3.2.1.21). Catalysed by beta-glucosidase: E1B22_08135.
  Acyl-[acyl-carrier protein] + Malonyl-[acyl-carrier protein] <=> 3-Oxoacyl-[acyl-carrier protein] + CO2 + Acyl-carrier protein (R02768, EC 2.3.1.179). Catalysed by 3-oxoacyl-[acyl-carrier-protein] synthase II: fabF.

[Other genes on the map]
  atpB (E1B22_04385): ATP synthase F0 subunit A [K02108]
  atpF (E1B22_04395): ATP synthase F0 subunit B [K02109]
  E1B22_04390: F0F1 ATP synthase subunit C [K02110]
  E1B22_04405: F0F1 ATP synthase subunit alpha [K02111; EC 7.1.2.2, 7.2.2.1]
  atpD (E1B22_04415): F0F1 ATP synthase subunit beta [K02112; EC 7.1.2.2, 7.2.2.1]
  atpH (E1B22_04400): ATP synthase F1 subunit delta [K02113]
  E1B22_04420: F0F1 ATP synthase subunit epsilon [K02114]
  atpG (E1B22_04410): ATP synthase F1 subunit gamma [K02115]
  E1B22_04895: cytochrome C oxidase subunit I [K02274; EC 7.1.1.9]
  E1B22_05685: cytochrome c oxidase subunit I [K02274; EC 7.1.1.9]
  E1B22_04890: cytochrome C oxidase subunit II [K02275; EC 7.1.1.9]
  coxB (E1B22_05680): cytochrome c oxidase subunit II [K02275; EC 7.1.1.9]
  E1B22_05690: heme-copper oxidase subunit III [K02276; EC 7.1.1.9]
  E1B22_05695: cytochrome oxidase subunit III [K02276; EC 7.1.1.9]
  E1B22_05700: cytochrome C oxidase subunit IV [K02277; EC 7.1.1.9]
  E1B22_05215: DUF4405 domain-containing protein [K02635]
  E1B22_01655: NAD(P)/FAD-dependent oxidoreductase [K03885; EC 1.6.5.9]
  E1B22_07850: PBP1A family penicillin-binding protein [K05366; EC 2.4.99.28, 3.4.16.4]
  mrdA (E1B22_02770): penicillin-binding protein 2 [K05515; EC 3.4.16.4]
  E1B22_08915: D-alanyl-D-alanine carboxypeptidase [K07258; EC 3.4.16.4]
  E1B22_08930: D-alanyl-D-alanine carboxypeptidase [K07258; EC 3.4.16.4]
  E1B22_09385: D-alanyl-D-alanine carboxypeptidase [K07258; EC 3.4.16.4]
  E1B22_07975: PASTA domain-containing protein [K08384]
  E1B22_07420: DoxX family membrane protein [K16937; EC 1.8.5.2]
  E1B22_11085: DoxX family protein [K16937; EC 1.8.5.2]
  E1B22_03495: PBP1A family penicillin-binding protein [K21464; EC 2.4.99.28, 3.4.16.4]

[Modules complete in this genome]
  Lysine biosynthesis, DAP aminotransferase pathway, aspartate => lysine (M00527)
  Guanine ribonucleotide biosynthesis, IMP => GDP,GTP (M00050)
  Pyrimidine ribonucleotide biosynthesis, UMP => UDP/UTP,CDP/CTP (M00052)
  Deoxyribonucleotide biosynthesis, ADP/GDP/CDP/UDP => dATP/dGTP/dCTP/dUTP (M00053)
  beta-Oxidation, acyl-CoA synthesis (M00086)
  Polyamine biosynthesis, arginine => agmatine => putrescine => spermidine (M00133)
  Succinate dehydrogenase, prokaryotes (M00149)
  Citrate cycle, first carbon oxidation, oxaloacetate => 2-oxoglutarate (M00010)
  Citrate cycle, second carbon oxidation, 2-oxoglutarate => oxaloacetate (M00011)
  Glyoxylate cycle (M00012)
  Glycolysis, core module involving three-carbon compounds (M00002)
  Gluconeogenesis, oxaloacetate => fructose-6P (M00003)
  PRPP biosynthesis, ribose-5P => PRPP (M00005)
  Glycolysis (Embden-Meyerhof pathway), glucose => pyruvate (M00001)
  Pentose phosphate pathway, non-oxidative phase, fructose-6P => ribose-5P (M00007)
  Citrate cycle (TCA cycle, Krebs cycle) (M00009)
  Threonine biosynthesis, aspartate => homoserine => threonine (M00018)
  Cytochrome c oxidase, prokaryotes (M00155)
  Glycine cleavage system (M00621)
  F-type ATPase, prokaryotes and chloroplasts (M00157)
  Leucine biosynthesis, 2-oxoisovalerate => 2-oxoisocaproate (M00432)
  Fatty acid biosynthesis, elongation (M00083)
  CAM (Crassulacean acid metabolism), dark (M00168)
  beta-Oxidation (M00087)
  Proline degradation, proline => glutamate (M00970)
  UDP-GlcNAc biosynthesis, prokaryotes, Fru-6P => UDP-GlcNAc (M00909)
  Pyridoxal phosphate biosynthesis, R5P + glyceraldehyde-3P + glutamine => pyridoxal-P (M00916)
  UDP-MurNAc biosynthesis, Fru-6P => UDP-MurNAc (M00995)
  UDP-GlcA/GalA biosynthesis, UDP-Glc => UDP-GlcA => UDP-GalA (M00999)
  Methylcitrate cycle (M00982)
  Sulfur reduction, sulfur => sulfide (M00986)

[Related pathways]
  Glycolysis / Gluconeogenesis; Citrate cycle (TCA cycle); Pentose phosphate pathway; Pentose and glucuronate interconversions; Fructose and mannose metabolism; Galactose metabolism; Ascorbate and aldarate metabolism; Fatty acid biosynthesis; Fatty acid degradation; Ubiquinone and other terpenoid-quinone biosynthesis; Oxidative phosphorylation; Arginine biosynthesis; Purine metabolism; Pyrimidine metabolism; Alanine, aspartate and glutamate metabolism; Glycine, serine and threonine metabolism; Monobactam biosynthesis; Cysteine and methionine metabolism; Valine, leucine and isoleucine degradation; Valine, leucine and isoleucine biosynthesis; Lysine biosynthesis; Lysine degradation; Arginine and proline metabolism; Histidine metabolism; Tyrosine metabolism; Phenylalanine metabolism; Benzoate degradation; Tryptophan metabolism; Phenylalanine, tyrosine and tryptophan biosynthesis; Novobiocin biosynthesis; beta-Alanine metabolism; Taurine and hypotaurine metabolism; Selenocompound metabolism; Cyanoamino acid metabolism; D-Amino acid metabolism; Glutathione metabolism; Starch and sucrose metabolism; Other glycan degradation; Amino sugar and nucleotide sugar metabolism; Streptomycin biosynthesis; Lipopolysaccharide biosynthesis; O-Antigen nucleotide sugar biosynthesis; O-Antigen repeat unit biosynthesis; Exopolysaccharide biosynthesis; Peptidoglycan biosynthesis; Teichoic acid biosynthesis; Glycerolipid metabolism; Inositol phosphate metabolism; Glycerophospholipid metabolism; alpha-Linolenic acid metabolism; Pyruvate metabolism; Xylene degradation; Chloroalkane and chloroalkene degradation; Naphthalene degradation; Aminobenzoate degradation; Glyoxylate and dicarboxylate metabolism; Propanoate metabolism; Styrene degradation; Butanoate metabolism; C5-Branched dibasic acid metabolism; One carbon pool by folate; Methane metabolism; Carbon fixation by Calvin cycle; Other carbon fixation pathways; Thiamine metabolism; Riboflavin metabolism; Vitamin B6 metabolism; Nicotinate and nicotinamide metabolism; Pantothenate and CoA biosynthesis; Biotin metabolism; Lipoic acid metabolism; Folate biosynthesis; Porphyrin metabolism; Terpenoid backbone biosynthesis; Pinene, camphor and geraniol degradation; Nitrogen metabolism; Sulfur metabolism; Degradation of flavonoids; Biosynthesis of various plant secondary metabolites; Biosynthesis of enediyne antibiotics
